One subsystem of AGORA2 Escherichia coli DEC3A, a genome-scale metabolic model of Escherichia coli DEC3A, version 2.01: 1140 reactions (part 4 of 5).

682. Glucuronate transport in via proton symport Ketoprofen Glucuronide, periplasmatic
   proton [periplasm] + Ketoprofen Glucuronide [periplasm] => proton [cytosol] + Ketoprofen Glucuronide [cytosol]

683. beta-glucuronidase reaction product export Ketoprofen (2-(3-Benzoylphenyl)Propionic Acid), periplasmatic
   Ketoprofen (2-(3-Benzoylphenyl)Propionic Acid) [cytosol] => Ketoprofen (2-(3-Benzoylphenyl)Propionic Acid) [periplasm]

684. Ketoprofen (2-(3-Benzoylphenyl)Propionic Acid) diffusion extracellular to periplasm
   Ketoprofen (2-(3-Benzoylphenyl)Propionic Acid) [extracellular space] <=> Ketoprofen (2-(3-Benzoylphenyl)Propionic Acid) [periplasm]

685. potassium diffusion extracellular to periplasm
   potassium [extracellular space] <=> potassium [periplasm]

686. potassium transport via uniport reversible (facilitated diffusion), periplasmatic
   potassium [periplasm] <=> potassium [cytosol]

687. potassium proton antiporter irreversible, periplasmatic
   proton [periplasm] + potassium [cytosol] => proton [cytosol] + potassium [periplasm]

688. Lactulose diffusion extracellular to periplasm
   Lactulose [extracellular space] <=> Lactulose [periplasm]

689. Lactulose transport via proton symport, periplasmatic
   proton [periplasm] + Lactulose [periplasm] <=> proton [cytosol] + Lactulose [cytosol]

690. D-lactate diffusion extracellular to periplasm
   D-lactate [extracellular space] <=> D-lactate [periplasm]

691. D-Lactate Transport via Proton Symport, periplasmatic
   proton [periplasm] + D-lactate [periplasm] <=> proton [cytosol] + D-lactate [cytosol]

692. L-lactate diffusion extracellular to periplasm
   L-lactate [extracellular space] <=> L-lactate [periplasm]

693. L-Lactate Reversible Transport via Proton Symport, periplasmatic
   proton [periplasm] + L-lactate [periplasm] <=> proton [cytosol] + L-lactate [cytosol]

694. Lactose diffusion extracellular to periplasm
   Lactose [extracellular space] <=> Lactose [periplasm]

695. lactose transport via ABC system (import), periplasmatic
   ATP [cytosol] + Water [cytosol] + Lactose [periplasm] => ADP [cytosol] + proton [cytosol] + Lactose [cytosol] + hydrogenphosphate [cytosol]

696. Lactose transport via proton symport, periplasmatic
   proton [periplasm] + Lactose [periplasm] <=> proton [cytosol] + Lactose [cytosol]

697. L-cysteate(1-) diffusion extracellular to periplasm
   L-cysteate(1-) [extracellular space] <=> L-cysteate(1-) [periplasm]

698. L-cysteate transport via ABC system, periplasmatic
   L-cysteate(1-) [periplasm] + ATP [cytosol] + Water [cytosol] => L-cysteate(1-) [cytosol] + ADP [cytosol] + proton [cytosol] + hydrogenphosphate [cytosol]

699. L-leucine diffusion extracellular to periplasm
   L-leucine [extracellular space] <=> L-leucine [periplasm]

700. L-leucine transport via ABC system, periplasmatic
   ATP [cytosol] + Water [cytosol] + L-leucine [periplasm] => ADP [cytosol] + proton [cytosol] + L-leucine [cytosol] + hydrogenphosphate [cytosol]

701. L-leucine reversible transport via proton symport, periplasmatic
   proton [periplasm] + L-leucine [periplasm] <=> proton [cytosol] + L-leucine [cytosol]

702. beta-glucuronidase reaction product export Losartan-E3174/ losartan-M6, periplasmatic
   Losartan-E3174/ losartan-M6 [cytosol] => Losartan-E3174/ losartan-M6 [periplasm]

703. Losartan-E3174/ losartan-M6 diffusion extracellular to periplasm
   Losartan-E3174/ losartan-M6 [extracellular space] <=> Losartan-E3174/ losartan-M6 [periplasm]

704. Losartan-N1-glucuronide diffusion extracellular to periplasm
   Losartan-N1-glucuronide [extracellular space] <=> Losartan-N1-glucuronide [periplasm]

705. Glucuronate transport in via proton symport Losartan-N1-glucuronide, periplasmatic
   proton [periplasm] + Losartan-N1-glucuronide [periplasm] => proton [cytosol] + Losartan-N1-glucuronide [cytosol]

706. Losartan-M4 (glucuronide derivative) diffusion extracellular to periplasm
   Losartan-M4 (glucuronide derivative) [extracellular space] <=> Losartan-M4 (glucuronide derivative) [periplasm]

707. Glucuronate transport in via proton symport Losartan-M4 (glucuronide derivative), periplasmatic
   proton [periplasm] + Losartan-M4 (glucuronide derivative) [periplasm] => proton [cytosol] + Losartan-M4 (glucuronide derivative) [cytosol]

708. Losartan-N2-glucuronide / Losartan-M7 diffusion extracellular to periplasm
   Losartan-N2-glucuronide / Losartan-M7 [extracellular space] <=> Losartan-N2-glucuronide / Losartan-M7 [periplasm]

709. Glucuronate transport in via proton symport Losartan-N2-glucuronide / Losartan-M7, periplasmatic
   proton [periplasm] + Losartan-N2-glucuronide / Losartan-M7 [periplasm] => proton [cytosol] + Losartan-N2-glucuronide / Losartan-M7 [cytosol]

710. beta-glucuronidase reaction product export Losartan, periplasmatic
   Losartan [cytosol] => Losartan [periplasm]

711. Losartan diffusion extracellular to periplasm
   Losartan [extracellular space] <=> Losartan [periplasm]

712. Glycodeoxycholic Acid diffusion extracellular to periplasm
   Glycodeoxycholic Acid [extracellular space] <=> Glycodeoxycholic Acid [periplasm]

713. Maltohexaose diffusion extracellular to periplasm
   Maltohexaose [extracellular space] <=> Maltohexaose [periplasm]

714. maltohexaose transport via ABC system, periplasmatic
   ATP [cytosol] + Water [cytosol] + Maltohexaose [periplasm] => ADP [cytosol] + proton [cytosol] + Maltohexaose [cytosol] + hydrogenphosphate [cytosol]

715. maltotriose diffusion extracellular to periplasm
   maltotriose [extracellular space] <=> maltotriose [periplasm]

716. Maltotriose transport via ABC system, periplasmatic, EC 3.6.3
   ATP [cytosol] + Water [cytosol] + maltotriose [periplasm] => ADP [cytosol] + proton [cytosol] + maltotriose [cytosol] + hydrogenphosphate [cytosol]

717. Maltose diffusion extracellular to periplasm
   Maltose [extracellular space] <=> Maltose [periplasm]

718. maltose transport via ABC system, periplasmatic, EC 3.6.3.19
   ATP [cytosol] + Water [cytosol] + Maltose [periplasm] => ADP [cytosol] + proton [cytosol] + Maltose [cytosol] + hydrogenphosphate [cytosol]

719. maltose transport via PEP:Pyr PTS, periplasmatic
   Maltose [periplasm] + Phosphoenolpyruvate [cytosol] => Maltose 6-phosphate [cytosol] + Pyruvate [cytosol]

720. (S)-malate(2-) diffusion extracellular to periplasm
   L-malate [extracellular space] <=> L-malate [periplasm]

721. Malate transport via proton symport (2 H), periplasmatic
   2 proton [periplasm] + L-malate [periplasm] => 2 proton [cytosol] + L-malate [cytosol]

722. L-malate reversible transport via proton symport, periplasmatic
   proton [periplasm] + L-malate [periplasm] <=> proton [cytosol] + L-malate [cytosol]

723. D-Mannose 6-phosphate diffusion extracellular to periplasm
   D-Mannose 6-phosphate [extracellular space] <=> D-Mannose 6-phosphate [periplasm]

724. Mannose-6-phosphate transport via phosphate antiport, periplasmatic
   D-Mannose 6-phosphate [periplasm] + 2 hydrogenphosphate [cytosol] => D-Mannose 6-phosphate [cytosol] + 2 hydrogenphosphate [periplasm]

725. mannotriose (beta-1,4) diffusion extracellular to periplasm
   mannotriose (beta-1,4) [extracellular space] <=> mannotriose (beta-1,4) [periplasm]

726. mannotriose transport via ABC transporter, periplasmatic
   ATP [cytosol] + Water [cytosol] + mannotriose (beta-1,4) [periplasm] => ADP [cytosol] + proton [cytosol] + mannotriose (beta-1,4) [cytosol] + hydrogenphosphate [cytosol]

727. D-Mannose diffusion extracellular to periplasm
   D-Mannose [extracellular space] <=> D-Mannose [periplasm]

728. mannose transport via ABC transporter, periplasmatic
   ATP [cytosol] + Water [cytosol] + D-Mannose [periplasm] => ADP [cytosol] + proton [cytosol] + D-Mannose [cytosol] + hydrogenphosphate [cytosol]

729. D-mannose transport via PEP:Pyr PTS, periplasmatic
   D-Mannose [periplasm] + Phosphoenolpyruvate [cytosol] => D-Mannose 6-phosphate [cytosol] + Pyruvate [cytosol]

730. Midazolam-Glucuronide diffusion extracellular to periplasm
   Midazolam-Glucuronide [extracellular space] <=> Midazolam-Glucuronide [periplasm]

731. Glucuronate transport in via proton symport Midazolam-glucuronide, periplasmatic
   proton [periplasm] + Midazolam-Glucuronide [periplasm] => proton [cytosol] + Midazolam-Glucuronide [cytosol]

732. Midazolam Glucuronide diffusion extracellular to periplasm
   Midazolam Glucuronide [extracellular space] <=> Midazolam Glucuronide [periplasm]

733. Glucuronate transport in via proton symport Midazolam Glucuronide, periplasmatic
   proton [periplasm] + Midazolam Glucuronide [periplasm] => proton [cytosol] + Midazolam Glucuronide [cytosol]

734. beta-glucuronidase reaction product export Midazolam, periplasmatic
   Midazolam [cytosol] => Midazolam [periplasm]

735. Midazolam diffusion extracellular to periplasm
   Midazolam [extracellular space] <=> Midazolam [periplasm]

736. Melibiose diffusion extracellular to periplasm
   Melibiose [extracellular space] <=> Melibiose [periplasm]

737. Melibiose transport in via symport, reversible, periplasmatic
   proton [periplasm] + Melibiose [periplasm] <=> proton [cytosol] + Melibiose [cytosol]

738. methanol diffusion extracellular to periplasm
   methanol [extracellular space] <=> methanol [periplasm]

739. Methanol Diffusion, periplasmatic
   methanol [periplasm] <=> methanol [cytosol]

740. L-methionyl-L-alanine diffusion extracellular to periplasm
   L-methionyl-L-alanine [extracellular space] <=> L-methionyl-L-alanine [periplasm]

741. L-methionyl-L-alanine transport via ABC system, periplasmatic
   ATP [cytosol] + Water [cytosol] + L-methionyl-L-alanine [periplasm] => ADP [cytosol] + proton [cytosol] + L-methionyl-L-alanine [cytosol] + hydrogenphosphate [cytosol]

742. L-methionine-R-sulfoxide diffusion extracellular to periplasm
   L-methionine-R-sulfoxide [extracellular space] <=> L-methionine-R-sulfoxide [periplasm]

743. L-methionine R-oxide transport via ABC system, periplasmatic
   ATP [cytosol] + Water [cytosol] + L-methionine-R-sulfoxide [periplasm] => ADP [cytosol] + proton [cytosol] + L-methionine-R-sulfoxide [cytosol] + hydrogenphosphate [cytosol]

744. L-Methionine Sulfoxide diffusion extracellular to periplasm
   L-Methionine Sulfoxide [extracellular space] <=> L-Methionine Sulfoxide [periplasm]

745. L-methionine S-oxide transport via ABC system, periplasmatic
   ATP [cytosol] + Water [cytosol] + L-Methionine Sulfoxide [periplasm] => ADP [cytosol] + proton [cytosol] + L-Methionine Sulfoxide [cytosol] + hydrogenphosphate [cytosol]

746. D-Methionine diffusion extracellular to periplasm
   D-Methionine [extracellular space] <=> D-Methionine [periplasm]

747. D-methionine transport via ABC system, periplasmatic
   ATP [cytosol] + Water [cytosol] + D-Methionine [periplasm] => ADP [cytosol] + proton [cytosol] + D-Methionine [cytosol] + hydrogenphosphate [cytosol]

748. L-methionine diffusion extracellular to periplasm
   L-methionine [extracellular space] <=> L-methionine [periplasm]

749. magnesium diffusion extracellular to periplasm
   magnesium [extracellular space] <=> magnesium [periplasm]

750. magnesium transport via ABC system, periplasmatic
   ATP [cytosol] + Water [cytosol] + magnesium [periplasm] => ADP [cytosol] + proton [cytosol] + magnesium [cytosol] + hydrogenphosphate [cytosol]

751. magnesium transport in/out via permease (no H+), periplasmatic
   magnesium [cytosol] <=> magnesium [periplasm]

752. Misonidazole Glucuronide diffusion extracellular to periplasm
   Misonidazole Glucuronide [extracellular space] <=> Misonidazole Glucuronide [periplasm]

753. Glucuronate transport in via proton symport Misonidazole Glucuronide, periplasmatic
   proton [periplasm] + Misonidazole Glucuronide [periplasm] => proton [cytosol] + Misonidazole Glucuronide [cytosol]

754. beta-glucuronidase reaction product export Misonidazole, periplasmatic
   Misonidazole [cytosol] => Misonidazole [periplasm]

755. Misonidazole diffusion extracellular to periplasm
   Misonidazole [extracellular space] <=> Misonidazole [periplasm]

756. Menaquinone Secretion/ Uptake (Menaquinone 8), periplasmatic
   Menaquinone 8 [cytosol] <=> Menaquinone 8 [periplasm]

757. Menaquinone 8 diffusion extracellular to periplasm
   Menaquinone 8 [extracellular space] <=> Menaquinone 8 [periplasm]

758. Mn2+ diffusion extracellular to periplasm
   Mn2+ [extracellular space] <=> Mn2+ [periplasm]

759. manganese transport in via proton symport, periplasmatic
   proton [periplasm] + Mn2+ [periplasm] => proton [cytosol] + Mn2+ [cytosol]

760. D-Mannitol diffusion extracellular to periplasm
   D-Mannitol [extracellular space] <=> D-Mannitol [periplasm]

761. mannitol transport via PEP:Pyr PTS, periplasmatic
   D-Mannitol [periplasm] + Phosphoenolpyruvate [cytosol] => D-Mannitol 1-phosphate [cytosol] + Pyruvate [cytosol]

762. 3-(n-Morpholino)Propanesulfonic Acid diffusion extracellular to periplasm
   3-(n-Morpholino)Propanesulfonic Acid [extracellular space] <=> 3-(n-Morpholino)Propanesulfonic Acid [periplasm]

763. MOPS transport via ABC system, periplasmatic
   ATP [cytosol] + Water [cytosol] + 3-(n-Morpholino)Propanesulfonic Acid [periplasm] => ADP [cytosol] + proton [cytosol] + 3-(n-Morpholino)Propanesulfonic Acid [cytosol] + hydrogenphosphate [cytosol]

764. Menaquinone 7 secretion, periplasmatic
   Menaquinone 7 [cytosol] => Menaquinone 7 [periplasm]

765. Menaquinone 7 diffusion extracellular to periplasm
   Menaquinone 7 [extracellular space] <=> Menaquinone 7 [periplasm]

766. Morphine 3-Glucuronide diffusion extracellular to periplasm
   Morphine 3-Glucuronide [extracellular space] <=> Morphine 3-Glucuronide [periplasm]

767. Glucuronate transport in via proton symport Morphine 3-Glucuronide, periplasmatic
   proton [periplasm] + Morphine 3-Glucuronide [periplasm] => proton [cytosol] + Morphine 3-Glucuronide [cytosol]

768. Morphine 6-Glucuronide diffusion extracellular to periplasm
   Morphine 6-Glucuronide [extracellular space] <=> Morphine 6-Glucuronide [periplasm]

769. Glucuronate transport in via proton symport Morphine 6-Glucuronide, periplasmatic
   proton [periplasm] + Morphine 6-Glucuronide [periplasm] => proton [cytosol] + Morphine 6-Glucuronide [cytosol]

770. beta-glucuronidase reaction product export Morphine, periplasmatic
   Morphine [cytosol] => Morphine [periplasm]

771. Morphine diffusion extracellular to periplasm
   Morphine [extracellular space] <=> Morphine [periplasm]

772. methanesulfonate diffusion extracellular to periplasm
   methanesulfonate [extracellular space] <=> methanesulfonate [periplasm]

773. methanesulfonate transport via ABC system (periplasm), periplasmatic
   ATP [cytosol] + Water [cytosol] + methanesulfonate [periplasm] => ADP [cytosol] + proton [cytosol] + methanesulfonate [cytosol] + hydrogenphosphate [cytosol]

774. Transport of Thf, Extracellular , periplasmatic
   5-Methyltetrahydrofolate [cytosol] => 5-Methyltetrahydrofolate [periplasm]

775. Metronidazole Beta-D-Glucuronide diffusion extracellular to periplasm
   Metronidazole Beta-D-Glucuronide [extracellular space] <=> Metronidazole Beta-D-Glucuronide [periplasm]

776. Glucuronate transport in via proton symport Metronidazole Beta-D-Glucuronide, periplasmatic
   proton [periplasm] + Metronidazole Beta-D-Glucuronide [periplasm] => proton [cytosol] + Metronidazole Beta-D-Glucuronide [cytosol]

777. beta-glucuronidase reaction product export Metronidazole, periplasmatic
   Metronidazole [cytosol] => Metronidazole [periplasm]

778. Metronidazole diffusion extracellular to periplasm
   Metronidazole [extracellular space] <=> Metronidazole [periplasm]

779. Sodium diffusion extracellular to periplasm
   Sodium [extracellular space] <=> Sodium [periplasm]

780. Nicotinic acid transport by proton symport reversible, periplasmatic
   proton [cytosol] + Nicotinate [cytosol] <=> proton [periplasm] + Nicotinate [periplasm]

781. Nicotinate diffusion extracellular to periplasm
   Nicotinate [extracellular space] <=> Nicotinate [periplasm]

782. Sodium Proton Antiporter (H:Na Is 1:1), periplasmatic
   proton [periplasm] + Sodium [cytosol] <=> proton [cytosol] + Sodium [periplasm]

783. Nicotinamide transport by proton symport reversible, periplasmatic
   proton [cytosol] + Nicotinamide [cytosol] <=> proton [periplasm] + Nicotinamide [periplasm]

784. Nicotinamide diffusion extracellular to periplasm
   Nicotinamide [extracellular space] <=> Nicotinamide [periplasm]

785. Nitrosochloramphenicol diffusion extracellular to periplasm
   Nitrosochloramphenicol [extracellular space] <=> Nitrosochloramphenicol [periplasm]

786. Transport of Ammonium ion, periplasmatic
   Ammonium [periplasm] <=> Ammonium [cytosol]

787. Ammonium diffusion extracellular to periplasm
   Ammonium [extracellular space] <=> Ammonium [periplasm]

788. NMN diffusion extracellular to periplasm
   NMN [extracellular space] <=> NMN [periplasm]

789. NMN permease, periplasmatic
   NMN [periplasm] => NMN [cytosol]

790. Nitrite diffusion extracellular to periplasm
   Nitrite [extracellular space] <=> Nitrite [periplasm]

791. nitrite transport in via proton symport, reversible, periplasmatic
   proton [periplasm] + Nitrite [periplasm] <=> proton [cytosol] + Nitrite [cytosol]

792. nitrate transport in via nitrite antiport, periplasmatic
   Nitrite [cytosol] + Nitrate [periplasm] => Nitrite [periplasm] + Nitrate [cytosol]

793. Nitrate diffusion extracellular to periplasm
   Nitrate [extracellular space] <=> Nitrate [periplasm]

794. nitrate transport via ABC system, periplasmatic, EC 3.6.3.26
   ATP [cytosol] + Water [cytosol] + Nitrate [periplasm] => ADP [cytosol] + proton [cytosol] + Nitrate [cytosol] + hydrogenphosphate [cytosol]

795. nitrate transport in via proton symport, periplasmatic
   proton [periplasm] + Nitrate [periplasm] => proton [cytosol] + Nitrate [cytosol]

796. Nisoldipine (M5) Glucuronide diffusion extracellular to periplasm
   Nisoldipine (M5) Glucuronide [extracellular space] <=> Nisoldipine (M5) Glucuronide [periplasm]

797. Glucuronate transport in via proton symport Nisoldipine (M5) Glucuronide, periplasmatic
   proton [periplasm] + Nisoldipine (M5) Glucuronide [periplasm] => proton [cytosol] + Nisoldipine (M5) Glucuronide [cytosol]

798. beta-glucuronidase reaction product export Nisoldipine (M5), periplasmatic
   Nisoldipine (M5) [cytosol] => Nisoldipine (M5) [periplasm]

799. Nisoldipine (M5) diffusion extracellular to periplasm
   Nisoldipine (M5) [extracellular space] <=> Nisoldipine (M5) [periplasm]

800. Norverapamil Glucuronide diffusion extracellular to periplasm
   Norverapamil Glucuronide [extracellular space] <=> Norverapamil Glucuronide [periplasm]

801. Glucuronate transport in via proton symport Norverapamil Glucuronide, periplasmatic
   proton [periplasm] + Norverapamil Glucuronide [periplasm] => proton [cytosol] + Norverapamil Glucuronide [cytosol]

802. Norverapamil diffusion extracellular to periplasm
   Norverapamil [extracellular space] <=> Norverapamil [periplasm]

803. Nitrazepam, Benzalin, Neozepam diffusion extracellular to periplasm
   Nitrazepam, Benzalin, Neozepam [extracellular space] <=> Nitrazepam, Benzalin, Neozepam [periplasm]

804. N-Hydroxylated Phenacetin Glucuronide diffusion extracellular to periplasm
   N-Hydroxylated Phenacetin Glucuronide [extracellular space] <=> N-Hydroxylated Phenacetin Glucuronide [periplasm]

805. Glucuronate transport in via proton symport N-Hydroxylated Phenacetin Glucuronide, periplasmatic
   N-Hydroxylated Phenacetin Glucuronide [periplasm] + proton [periplasm] => N-Hydroxylated Phenacetin Glucuronide [cytosol] + proton [cytosol]

806. beta-glucuronidase reaction product export N-Hydroxylated Phenacetin, periplasmatic
   N-Hydroxylated Phenacetin [cytosol] => N-Hydroxylated Phenacetin [periplasm]

807. N-Hydroxylated Phenacetin diffusion extracellular to periplasm
   N-Hydroxylated Phenacetin [extracellular space] <=> N-Hydroxylated Phenacetin [periplasm]

808. O2 transport in via diffusion, periplasmatic
   O2 [periplasm] => O2 [cytosol]

809. O2 diffusion extracellular to periplasm
   O2 [extracellular space] <=> O2 [periplasm]

810. octadecanoate (n-C18:0) diffusion extracellular to periplasm
   octadecanoate (n-C18:0) [extracellular space] <=> octadecanoate (n-C18:0) [periplasm]

811. Octadecanoate transport via proton symport, periplasmatic
   proton [periplasm] + octadecanoate (n-C18:0) [periplasm] => proton [cytosol] + octadecanoate (n-C18:0) [cytosol]

812. O-Desmethylepigalantamine Glucuronide diffusion extracellular to periplasm
   O-Desmethylepigalantamine Glucuronide [extracellular space] <=> O-Desmethylepigalantamine Glucuronide [periplasm]

813. Glucuronate transport in via proton symport O-Desmethylepigalantamine Glucuronide, periplasmatic
   proton [periplasm] + O-Desmethylepigalantamine Glucuronide [periplasm] => proton [cytosol] + O-Desmethylepigalantamine Glucuronide [cytosol]

814. beta-glucuronidase reaction product export O-Desmethylepigalantamine, periplasmatic
   O-Desmethylepigalantamine [cytosol] => O-Desmethylepigalantamine [periplasm]

815. O-Desmethylepigalantamine diffusion extracellular to periplasm
   O-Desmethylepigalantamine [extracellular space] <=> O-Desmethylepigalantamine [periplasm]

816. O-Desmethylgalantamine Glucuronide diffusion extracellular to periplasm
   O-Desmethylgalantamine Glucuronide [extracellular space] <=> O-Desmethylgalantamine Glucuronide [periplasm]

817. Glucuronate transport in via proton symport O-Desmethylgalantamine Glucuronide, periplasmatic
   proton [periplasm] + O-Desmethylgalantamine Glucuronide [periplasm] => proton [cytosol] + O-Desmethylgalantamine Glucuronide [cytosol]

818. beta-glucuronidase reaction product export O-Desmethylgalantamine, periplasmatic
   O-Desmethylgalantamine [cytosol] => O-Desmethylgalantamine [periplasm]

819. O-Desmethylgalantamine diffusion extracellular to periplasm
   O-Desmethylgalantamine [extracellular space] <=> O-Desmethylgalantamine [periplasm]

820. Etravarine Monohydroxylated Glucuronide (M7) diffusion extracellular to periplasm
   Etravarine Monohydroxylated Glucuronide (M7) [extracellular space] <=> Etravarine Monohydroxylated Glucuronide (M7) [periplasm]

821. Glucuronate transport in via proton symport Etravarine Monohydroxylated Glucuronide (M7), periplasmatic
   proton [periplasm] + Etravarine Monohydroxylated Glucuronide (M7) [periplasm] => proton [cytosol] + Etravarine Monohydroxylated Glucuronide (M7) [cytosol]

822. beta-glucuronidase reaction product export Etravarine Monohydroxylated (M1  M2  M3), periplasmatic
   Etravarine Monohydroxylated (M1, M2, M3) [cytosol] => Etravarine Monohydroxylated (M1, M2, M3) [periplasm]

823. Etravarine Monohydroxylated (M1, M2, M3) diffusion extracellular to periplasm
   Etravarine Monohydroxylated (M1, M2, M3) [extracellular space] <=> Etravarine Monohydroxylated (M1, M2, M3) [periplasm]

824. Phenobarbital O-Glucuronide diffusion extracellular to periplasm
   Phenobarbital O-Glucuronide [extracellular space] <=> Phenobarbital O-Glucuronide [periplasm]

825. Glucuronate transport in via proton symport Phenobarbital O-Glucuronide, periplasmatic
   proton [periplasm] + Phenobarbital O-Glucuronide [periplasm] => proton [cytosol] + Phenobarbital O-Glucuronide [cytosol]

826. beta-glucuronidase reaction product export P-Hydroxyphenobarbital, periplasmatic
   P-Hydroxyphenobarbital [cytosol] => P-Hydroxyphenobarbital [periplasm]

827. P-Hydroxyphenobarbital diffusion extracellular to periplasm
   P-Hydroxyphenobarbital [extracellular space] <=> P-Hydroxyphenobarbital [periplasm]

828. Oxalate secretion by diffusion, periplasmatic
   oxalate(2-) [cytosol] => oxalate(2-) [periplasm]

829. oxalate(2-) diffusion extracellular to periplasm
   oxalate(2-) [extracellular space] <=> oxalate(2-) [periplasm]

830. phenylacetate diffusion extracellular to periplasm
   phenylacetate [extracellular space] <=> phenylacetate [periplasm]

831. phenylacetate transport in via proton symporter, periplasmatic
   proton [periplasm] + phenylacetate [periplasm] <=> proton [cytosol] + phenylacetate [cytosol]

832. Lead diffusion extracellular to periplasm
   Lead [extracellular space] <=> Lead [periplasm]

833. Lead (Pb+2) ABC transporter, periplasmatic
   ATP [cytosol] + Water [cytosol] + Lead [cytosol] => ADP [cytosol] + proton [cytosol] + Lead [periplasm] + hydrogenphosphate [cytosol]

834. p-Cresol diffusion extracellular to periplasm
   p-Cresol [extracellular space] <=> p-Cresol [periplasm]

835. p-cresol transport via proton symport, periplasmatic
   proton [periplasm] + p-Cresol [periplasm] <=> proton [cytosol] + p-Cresol [cytosol]

836. Protoheme diffusion extracellular to periplasm
   Protoheme [extracellular space] <=> Protoheme [periplasm]

837. Heme transport via ABC system, periplasmatic
   ATP [cytosol] + Water [cytosol] + Protoheme [periplasm] => ADP [cytosol] + proton [cytosol] + Protoheme [cytosol] + hydrogenphosphate [cytosol]

838. L-phenylalanine diffusion extracellular to periplasm
   L-phenylalanine [extracellular space] <=> L-phenylalanine [periplasm]

839. L-phenylalanine transport via proton symport, periplasmatic
   proton [periplasm] + L-phenylalanine [periplasm] => proton [cytosol] + L-phenylalanine [cytosol]

840. Transport of L-Phenylalanine  via Diffusion, periplasmatic
   L-phenylalanine [periplasm] <=> L-phenylalanine [cytosol]

841. 3-(3-Hydroxyphenyl)Propionate Glucuronide diffusion extracellular to periplasm
   3-(3-Hydroxyphenyl)Propionate Glucuronide [extracellular space] <=> 3-(3-Hydroxyphenyl)Propionate Glucuronide [periplasm]

842. Glucuronate transport in via proton symport 3-(3-Hydroxyphenyl)Propionate Glucuronide, periplasmatic
   proton [periplasm] + 3-(3-Hydroxyphenyl)Propionate Glucuronide [periplasm] => proton [cytosol] + 3-(3-Hydroxyphenyl)Propionate Glucuronide [cytosol]

843. beta-glucuronidase reaction product export 3-(3-hydroxyphenyl)propionate, periplasmatic
   p-hydroxyphenylpropionic acid [cytosol] => p-hydroxyphenylpropionic acid [periplasm]

844. p-hydroxyphenylpropionic acid diffusion extracellular to periplasm
   p-hydroxyphenylpropionic acid [extracellular space] <=> p-hydroxyphenylpropionic acid [periplasm]

845. Phenacetin Glucuronide diffusion extracellular to periplasm
   Phenacetin Glucuronide [extracellular space] <=> Phenacetin Glucuronide [periplasm]

846. Glucuronate transport in via proton symport Phenacetin Glucuronide, periplasmatic
   proton [periplasm] + Phenacetin Glucuronide [periplasm] => proton [cytosol] + Phenacetin Glucuronide [cytosol]

847. Pimelate diffusion extracellular to periplasm
   Pimelate [extracellular space] <=> Pimelate [periplasm]

848. pimelate transport via diffusion, reversible, periplasmatic
   Pimelate [periplasm] <=> Pimelate [cytosol]

849. phosphate transport via ABC system, periplasmatic
   ATP [cytosol] + Water [cytosol] + hydrogenphosphate [periplasm] => ADP [cytosol] + proton [cytosol] + 2 hydrogenphosphate [cytosol]

850. PIt6b irreversible, periplasmatic
   proton [periplasm] + hydrogenphosphate [periplasm] => proton [cytosol] + hydrogenphosphate [cytosol]

851. PIt7ir, periplasmatic
   3 Sodium [periplasm] + hydrogenphosphate [periplasm] => 3 Sodium [cytosol] + hydrogenphosphate [cytosol]

852. hydrogenphosphate diffusion extracellular to periplasm
   hydrogenphosphate [extracellular space] <=> hydrogenphosphate [periplasm]

853. (R)-Pantothenate diffusion extracellular to periplasm
   (R)-Pantothenate [extracellular space] <=> (R)-Pantothenate [periplasm]

854. Pantothenate sodium symporter, periplasmatic
   Sodium [periplasm] + (R)-Pantothenate [periplasm] => Sodium [cytosol] + (R)-Pantothenate [cytosol]

855. Propionate transport via proton symport reversible, periplasmatic
   proton [cytosol] + Propionate [cytosol] <=> proton [periplasm] + Propionate [periplasm]

856. propionate diffusion extracellular to periplasm
   Propionate [extracellular space] <=> Propionate [periplasm]

857. Diphosphate exporter, periplasmatic
   Diphosphate [cytosol] => Diphosphate [periplasm]

858. Diphosphate diffusion extracellular to periplasm
   Diphosphate [extracellular space] <=> Diphosphate [periplasm]

859. Phenylpropanoate diffusion extracellular to periplasm
   Phenylpropanoate [extracellular space] <=> Phenylpropanoate [periplasm]

860. 3-phenylpropionate transport via proton symport, reversible, periplasmatic
   proton [periplasm] + Phenylpropanoate [periplasm] <=> proton [cytosol] + Phenylpropanoate [cytosol]

861. Probenecid Acyl Beta-D-Glucuronide diffusion extracellular to periplasm
   Probenecid Acyl Beta-D-Glucuronide [extracellular space] <=> Probenecid Acyl Beta-D-Glucuronide [periplasm]

862. Glucuronate transport in via proton symport Probenecid Acyl Beta-D-Glucuronide, periplasmatic
   proton [periplasm] + Probenecid Acyl Beta-D-Glucuronide [periplasm] => proton [cytosol] + Probenecid Acyl Beta-D-Glucuronide [cytosol]

863. beta-glucuronidase reaction product export Probenecid, periplasmatic
   Probenecid [cytosol] => Probenecid [periplasm]

864. Probenecid diffusion extracellular to periplasm
   Probenecid [extracellular space] <=> Probenecid [periplasm]

865. Prontosil Glucuronide diffusion extracellular to periplasm
   Prontosil Glucuronide [extracellular space] <=> Prontosil Glucuronide [periplasm]

866. Glucuronate transport in via proton symport Prontosil Glucuronide, periplasmatic
   proton [periplasm] + Prontosil Glucuronide [periplasm] => proton [cytosol] + Prontosil Glucuronide [cytosol]

867. beta-glucuronidase reaction product export Prontosil, periplasmatic
   Prontosil [cytosol] => Prontosil [periplasm]

868. Prontosil diffusion extracellular to periplasm
   Prontosil [extracellular space] <=> Prontosil [periplasm]

869. Propranolol Glucuronide diffusion extracellular to periplasm
   Propranolol Glucuronide [extracellular space] <=> Propranolol Glucuronide [periplasm]

870. Glucuronate transport in via proton symport Propranolol Glucuronide, periplasmatic
   proton [periplasm] + Propranolol Glucuronide [periplasm] => proton [cytosol] + Propranolol Glucuronide [cytosol]

871. beta-glucuronidase reaction product export Propranolol, periplasmatic
   Propranolol [cytosol] => Propranolol [periplasm]

872. Propranolol diffusion extracellular to periplasm
   Propranolol [extracellular space] <=> Propranolol [periplasm]

873. L-proline diffusion extracellular to periplasm
   L-proline [extracellular space] <=> L-proline [periplasm]

874. Transport of Proline via Pat4, periplasmatic
   L-proline [periplasm] <=> L-proline [cytosol]

875. L-proline transport via ABC system, periplasmatic
   ATP [cytosol] + Water [cytosol] + L-proline [periplasm] => ADP [cytosol] + proton [cytosol] + hydrogenphosphate [cytosol] + L-proline [cytosol]

876. L proline transport in via proton symport, periplasmatic
   proton [periplasm] + L-proline [periplasm] => proton [cytosol] + L-proline [cytosol]

877. Na+/Proline-L Symporter, periplasmatic
   Sodium [periplasm] + L-proline [periplasm] => Sodium [cytosol] + L-proline [cytosol]

878. Paroxetine Mii Glucuronide diffusion extracellular to periplasm
   Paroxetine Mii Glucuronide [extracellular space] <=> Paroxetine Mii Glucuronide [periplasm]

879. Glucuronate transport in via proton symport Paroxetine Mii Glucuronide, periplasmatic
   proton [periplasm] + Paroxetine Mii Glucuronide [periplasm] => proton [cytosol] + Paroxetine Mii Glucuronide [cytosol]

880. beta-glucuronidase reaction product export Paroxetine Mii, periplasmatic
   Paroxetine Mii [cytosol] => Paroxetine Mii [periplasm]

881. Paroxetine Mii diffusion extracellular to periplasm
   Paroxetine Mii [extracellular space] <=> Paroxetine Mii [periplasm]

882. Paroxetine Mi Glucuronide diffusion extracellular to periplasm
   Paroxetine Mi Glucuronide [extracellular space] <=> Paroxetine Mi Glucuronide [periplasm]

883. Glucuronate transport in via proton symport Paroxetine Mi Glucuronide, periplasmatic
   proton [periplasm] + Paroxetine Mi Glucuronide [periplasm] => proton [cytosol] + Paroxetine Mi Glucuronide [cytosol]

884. beta-glucuronidase reaction product export Paroxetine Mi, periplasmatic
   Paroxetine Mi [cytosol] => Paroxetine Mi [periplasm]

885. Paroxetine Mi diffusion extracellular to periplasm
   Paroxetine Mi [extracellular space] <=> Paroxetine Mi [periplasm]

886. pitavastatin-glucuronide diffusion extracellular to periplasm
   pitavastatin-glucuronide [extracellular space] <=> pitavastatin-glucuronide [periplasm]

887. Glucuronate transport in via proton symport pitavastatin-glucuronide, periplasmatic
   proton [periplasm] + pitavastatin-glucuronide [periplasm] => proton [cytosol] + pitavastatin-glucuronide [cytosol]

888. beta-glucuronidase reaction product export pitavastatin, periplasmatic
   pitavastatin [cytosol] => pitavastatin [periplasm]

889. pitavastatin diffusion extracellular to periplasm
   pitavastatin [extracellular space] <=> pitavastatin [periplasm]

890. pravastatin glucuronide diffusion extracellular to periplasm
   pravastatin glucuronide [extracellular space] <=> pravastatin glucuronide [periplasm]

891. Glucuronate transport in via proton symport pravastatin glucuronide, periplasmatic
   proton [periplasm] + pravastatin glucuronide [periplasm] => proton [cytosol] + pravastatin glucuronide [cytosol]

892. beta-glucuronidase reaction product export pravastatin, periplasmatic
   pravastatin [cytosol] => pravastatin [periplasm]

893. pravastatin diffusion extracellular to periplasm
   pravastatin [extracellular space] <=> pravastatin [periplasm]

894. Pyridoxamine diffusion extracellular to periplasm
   Pyridoxamine [extracellular space] <=> Pyridoxamine [periplasm]

895. Pyridoxamine transport via ECF transporter, periplasmatic
   ATP [cytosol] + Water [cytosol] + Pyridoxamine [periplasm] => ADP [cytosol] + proton [cytosol] + hydrogenphosphate [cytosol] + Pyridoxamine [cytosol]

896. Pyridoxine diffusion extracellular to periplasm
   Pyridoxine [extracellular space] <=> Pyridoxine [periplasm]

897. Pyridoxine transport via ECF transporter, periplasmatic
   ATP [cytosol] + Water [cytosol] + Pyridoxine [periplasm] => ADP [cytosol] + proton [cytosol] + hydrogenphosphate [cytosol] + Pyridoxine [cytosol]

898. Pyridoxal diffusion extracellular to periplasm
   Pyridoxal [extracellular space] <=> Pyridoxal [periplasm]

899. Pyridoxal transport via ECF transporter, periplasmatic
   ATP [cytosol] + Water [cytosol] + Pyridoxal [periplasm] => ADP [cytosol] + proton [cytosol] + hydrogenphosphate [cytosol] + Pyridoxal [cytosol]

900. Lactam N-Glucuronide Of R406 diffusion extracellular to periplasm
   Lactam N-Glucuronide Of R406 [extracellular space] <=> Lactam N-Glucuronide Of R406 [periplasm]

901. Glucuronate transport in via proton symport Lactam N-Glucuronide Of R406, periplasmatic
   proton [periplasm] + Lactam N-Glucuronide Of R406 [periplasm] => proton [cytosol] + Lactam N-Glucuronide Of R406 [cytosol]

902. beta-glucuronidase reaction product export R406, periplasmatic
   R406 [cytosol] => R406 [periplasm]

903. R406 diffusion extracellular to periplasm
   R406 [extracellular space] <=> R406 [periplasm]

904. Glucuronide R529 diffusion extracellular to periplasm
   Glucuronide R529 [extracellular space] <=> Glucuronide R529 [periplasm]

905. Glucuronate transport in via proton symport Glucuronide R529, periplasmatic
   proton [periplasm] + Glucuronide R529 [periplasm] => proton [cytosol] + Glucuronide R529 [cytosol]

906. beta-glucuronidase reaction product export R529, periplasmatic
   R529 [cytosol] => R529 [periplasm]

907. R529 diffusion extracellular to periplasm
   R529 [extracellular space] <=> R529 [periplasm]

908. R788 (Fostamatinib) diffusion extracellular to periplasm
   R788 (Fostamatinib) [extracellular space] <=> R788 (Fostamatinib) [periplasm]

909. regorafenib-N-?î?Ö-glucuronide diffusion extracellular to periplasm
   regorafenib-N-ß-glucuronide [extracellular space] <=> regorafenib-N-ß-glucuronide [periplasm]

910. Glucuronate transport in via proton symport regorafenib-glucuronide, periplasmatic
   proton [periplasm] + regorafenib-N-ß-glucuronide [periplasm] => proton [cytosol] + regorafenib-N-ß-glucuronide [cytosol]

911. beta-glucuronidase reaction product export regorafenib, periplasmatic
   Regorafenib [cytosol] => Regorafenib [periplasm]

912. Regorafenib diffusion extracellular to periplasm
   Regorafenib [extracellular space] <=> Regorafenib [periplasm]

913. Repaglinide Acyl-Beta-D-Glucuronide diffusion extracellular to periplasm
   Repaglinide Acyl-Beta-D-Glucuronide [extracellular space] <=> Repaglinide Acyl-Beta-D-Glucuronide [periplasm]

914. Glucuronate transport in via proton symport Repaglinide Acyl-Beta-D-Glucuronide, periplasmatic
   proton [periplasm] + Repaglinide Acyl-Beta-D-Glucuronide [periplasm] => proton [cytosol] + Repaglinide Acyl-Beta-D-Glucuronide [cytosol]

915. beta-glucuronidase reaction product export Repaglinide, periplasmatic
   Repaglinide [cytosol] => Repaglinide [periplasm]

916. Repaglinide diffusion extracellular to periplasm
   Repaglinide [extracellular space] <=> Repaglinide [periplasm]

917. Riboflavin diffusion extracellular to periplasm
   Riboflavin [extracellular space] <=> Riboflavin [periplasm]

918. riboflavin transport in via proton symport reversible, periplasmatic
   proton [periplasm] + Riboflavin [periplasm] <=> proton [cytosol] + Riboflavin [cytosol]

919. D-ribose diffusion extracellular to periplasm
   D-ribose [extracellular space] <=> D-ribose [periplasm]

920. D-ribose transport via ABC system, periplasmatic, EC 3.6.3.17
   ATP [cytosol] + Water [cytosol] + D-ribose [periplasm] => ADP [cytosol] + proton [cytosol] + hydrogenphosphate [cytosol] + D-ribose [cytosol]

921. D-ribose transport out via ABC system, periplasmatic
   ATP [cytosol] + Water [cytosol] + D-ribose [cytosol] => ADP [cytosol] + proton [cytosol] + hydrogenphosphate [cytosol] + D-ribose [periplasm]

922. SKF 104557 Carbamyl Glucuronide diffusion extracellular to periplasm
   SKF 104557 Carbamyl Glucuronide [extracellular space] <=> SKF 104557 Carbamyl Glucuronide [periplasm]

Subsystem: Transport, periplasmatic